beta-Alanine metabolism - Pandoraea sp. XY-2
KEGG pathway pand00410
Organism: Pandoraea sp. XY-2 (Prokaryotes > Bacteria > Betaproteobacteria > Pandoraea)
The steps and any description are KEGG's general ones. This genome's genes are matched to them by orthology.
Class: Metabolism > Metabolism of other amino acids

Reactions:
Propenoyl-CoA <=> 3-Hydroxypropionyl-CoA. 3-Hydroxypropionyl-CoA <=> Propenoyl-CoA + H2O (R03045, EC 4.2.1.17). Catalysed by enoyl-CoA hydratase: DRB87_20230.
3-Oxopropanoate => Acetyl-CoA. 3-Oxopropanoate + CoA + NAD+ <=> Acetyl-CoA + CO2 + NADH + H+ (R00705, EC 1.2.1.18, 1.2.1.27). Catalysed by malonate-semialdehyde dehydrogenase (acetylating) / methylmalonate-semialdehyde dehydrogenase: mmsA (DRB87_01555), mmsA (DRB87_19130), mmsA (DRB87_22795).
3-Oxopropanoate => Acetyl-CoA. 3-Oxopropanoate + CoA + NADP+ <=> Acetyl-CoA + CO2 + NADPH + H+ (R00706, EC 1.2.1.18). Catalysed by malonate-semialdehyde dehydrogenase (acetylating) / methylmalonate-semialdehyde dehydrogenase: mmsA.
3-Oxopropanoate <=> beta-Alanine. L-Alanine + 3-Oxopropanoate <=> Pyruvate + beta-Alanine (R00907, EC 2.6.1.18). Catalysed by beta-alanine--pyruvate transaminase: DRB87_01550.
beta-Alanine <=> 3-Oxopropanoate. beta-Alanine + 2-Oxoglutarate <=> 3-Oxopropanoate + L-Glutamate (R00908, EC 2.6.1.19). Catalysed by 4-aminobutyrate aminotransferase: gabT (DRB87_03520).
beta-Alanine => Pantothenate. ATP + (R)-Pantoate + beta-Alanine <=> AMP + Diphosphate + Pantothenate (R02473, EC 6.3.2.1). Catalysed by pantoate--beta-alanine ligase: DRB87_05895.
L-Aspartate => beta-Alanine. L-Aspartate <=> beta-Alanine + CO2 (R00489, EC 4.1.1.11). Catalysed by aspartate 1-decarboxylase: DRB87_05890.
5,6-Dihydrouracil <=> 3-Ureidopropionate. 5,6-Dihydrouracil + H2O <=> 3-Ureidopropionate (R02269, EC 3.5.2.2). Catalysed by dihydropyrimidinase: hydA (DRB87_07325).
3-Ureidopropionate <=> beta-Alanine. 3-Ureidopropionate + H2O <=> beta-Alanine + CO2 + Ammonia (R00905, EC 3.5.1.6). Catalysed by beta-ureidopropionase / N-carbamoyl-L-amino-acid hydrolase: DRB87_00745, DRB87_03015.
3-Aminopropanal => beta-Alanine. 3-Aminopropanal + NAD+ + H2O <=> beta-Alanine + NADH + H+ (R00904, EC 1.2.1.3). Catalysed by aldehyde dehydrogenase (NAD+): DRB87_06495, DRB87_06025, DRB87_11540, DRB87_10475, DRB87_15820.
4-Aminobutyraldehyde => 4-Aminobutanoate. 4-Aminobutyraldehyde + NAD+ + H2O <=> 4-Aminobutanoate + NADH + H+ (R02549, EC 1.2.1.3). Catalysed by aldehyde dehydrogenase (NAD+): DRB87_06495, DRB87_06025, DRB87_11540, DRB87_10475, DRB87_15820.
